Streptomycin biosynthesis - Sphingobium sp. SYK-6
KEGG pathway ssy00521
Organism: Sphingobium sp. SYK-6 (Prokaryotes > Bacteria > Alphaproteobacteria > Sphingobium)
Genes are placed on KEGG's reference pathway by orthology. The organism may not use every step.
Class: Metabolism > Biosynthesis of other secondary metabolites

[dTDP-L-Rha biosynthesis, Glc-1P => dTDP-L-Rha (module M00793, complete in this genome)]
1. D-Glucose 1-phosphate => dTDP-glucose. dTTP + D-Glucose 1-phosphate <=> Diphosphate + dTDP-glucose (R02328, EC 2.7.7.24). Catalysed by glucose-1-phosphate thymidylyltransferase: rmlA (SLG_34190).
2. dTDP-glucose => dTDP-4-oxo-6-deoxy-D-glucose. dTDP-glucose <=> dTDP-4-oxo-6-deoxy-D-glucose + H2O (R06513, EC 4.2.1.46). Catalysed by dTDP-glucose 4,6-dehydratase: rmlB (SLG_34160).
3. dTDP-4-oxo-6-deoxy-D-glucose <=> dTDP-4-dehydro-beta-L-rhamnose (R06514, EC 5.1.3.13). Catalysed by dTDP-4-dehydrorhamnose 3,5-epimerase: rmlC (SLG_34180).
4. dTDP-4-dehydro-beta-L-rhamnose => dTDP-L-rhamnose. dTDP-L-rhamnose + NADP+ <=> dTDP-4-dehydro-beta-L-rhamnose + NADPH + H+ (R02777, EC 1.1.1.133). Catalysed by dTDP-4-dehydrorhamnose reductase: rmlD (SLG_34170).

[Further reactions]
  D-Glucose 1-phosphate <=> D-Glucose 6-phosphate (R08639, EC 5.4.2.2). Catalysed by phosphoglucomutase: pgm (SLG_08620).
  1D-myo-Inositol 3-phosphate => myo-Inositol. 1D-myo-Inositol 3-phosphate + H2O <=> myo-Inositol + Orthophosphate (R01187, EC 3.1.3.25). Catalysed by myo-inositol-1(or 4)-monophosphatase: SLG_09130, suhB (SLG_23230), SLG_31820.
  D-Glucose => D-Glucose 6-phosphate. ATP + D-Glucose <=> ADP + D-Glucose 6-phosphate (R00299, EC 2.7.1.2). Catalysed by glucokinase: glk (SLG_32100).

[Modules complete in this genome]
  dTDP-L-Rha biosynthesis, Glc-1P => dTDP-L-Rha (M00793)
